A KEGG organism pathway
Organism: Candidatus Arthromitus sp. SFB-mouse-NL (Prokaryotes > Bacteria > Clostridia > Neoarthromitus)
The steps and any description are KEGG's general ones. This genome's genes are matched to them by orthology.

Reactions
* dTDP-glucose => dTDP-4-oxo-6-deoxy-D-glucose. dTDP-glucose <=> dTDP-4-oxo-6-deoxy-D-glucose + H2O (R06513, EC 4.2.1.46). Catalysed by dTDP-glucose 4,6-dehydratase: rfbB (SFBmNL_01313).
* UDP-N-acetyl-alpha-D-glucosamine <=> UDP-N-acetyl-D-mannosamine (R00420, EC 5.1.3.14). Catalysed by UDP-N-acetylglucosamine 2-epimerase (non-hydrolysing): wecB (SFBmNL_01348).
* D-Mannose 1-phosphate <=> GDP-mannose. GTP + D-Mannose 1-phosphate <=> Diphosphate + GDP-mannose (R00885, EC 2.7.7.13). Catalysed by mannose-1-phosphate guanylyltransferase: SFBmNL_00069, manC (SFBmNL_00348).
* N-Acetylneuraminate => N-Acetyl-D-mannosamine. N-Acetylneuraminate <=> N-Acetyl-D-mannosamine + Pyruvate (R01811, EC 4.1.3.3). Catalysed by N-acetylneuraminate lyase: nanA (SFBmNL_00305).
* D-Glucose 1-phosphate <=> UDP-glucose. UTP + D-Glucose 1-phosphate <=> Diphosphate + UDP-glucose (R00289, EC 2.7.7.9). Catalysed by UTP--glucose-1-phosphate uridylyltransferase: SFBmNL_00071.
* N-Acetyl-alpha-D-glucosamine 1-phosphate => UDP-N-acetyl-alpha-D-glucosamine. UTP + N-Acetyl-alpha-D-glucosamine 1-phosphate <=> Diphosphate + UDP-N-acetyl-alpha-D-glucosamine (R00416, EC 2.7.7.23). Catalysed by bifunctional UDP-N-acetylglucosamine pyrophosphorylase / glucosamine-1-phosphate N-acetyltransferase: glmU (SFBmNL_01590).

This pathway is O-Antigen nucleotide sugar biosynthesis - Candidatus Arthromitus sp. SFB-mouse-NL.
KEGG pathway aso00541
Class: Metabolism > Glycan biosynthesis and metabolism
